One subsystem of Gut microbiome atlas model msp_1578c, a genome-scale metabolic model of Bacteroides oleiciplenus (metagenomic species pangenome msp_1578c): 11 reactions.
The model file names no subsystems; reactions are grouped by the subsystem or pathway that their identifiers have in BiGG, VMH, KEGG or MetaCyc, so a group may be only a fragment of its pathway.

1. 3-Carboxy-3-hydroxy-4-methylpentanoate 3-methyl-2-oxobutanoate-lyase, EC 2.3.3.13, 4.1.3.12
   H2O + Acetyl-CoA + 3-Methyl-2-oxobutanoate => CoA + H+ + 2-Isopropylmalate  (cytosol)

2. 2-Isopropylmalate hydro-lyase, EC 4.2.1.33
   2-Isopropylmalate <=> H2O + 2-Isopropylmaleate  (cytosol)

3. 3-Isopropylmalate hydro-lyase, EC 4.2.1.33
   3-Isopropylmalate <=> H2O + 2-Isopropylmaleate  (cytosol)

4. (R)-2,3-Dihydroxy-3-methylbutanoate:NADP+ oxidoreductase, EC 1.1.1.86
   NADPH + H+ + 2-Oxo-3-hydroxyisovalerate => NADP + 2,3-Dihydroxy-isovalerate  (cytosol)

5. rxn05109, EC 2.3.3.-, 2.3.1.182
   H2O + Pyruvate + Acetyl-CoA => CoA + H+ + D-Citramalate  (cytosol)

6. (R)-2-Methylmalate hydro-lyase, EC 4.2.1.35
   D-Citramalate <=> H2O + Citraconate  (cytosol)

7. rxn02751
   H2O + Citraconate <=> D-erythro-3-Methylmalate  (cytosol)

8. 2-aceto-2-hydroxybutanoate synthase, EC 4.1.3.18
   Pyruvate + H+ + 2-Oxobutyrate => CO2 + 2-Aceto-2-hydroxybutanoate  (cytosol)

9. (S)-2-Aceto-2-hydroxybutanoate:NADP+ oxidoreductase (isomerizing), EC 1.1.1.86, 5.4.99.3
   2-Aceto-2-hydroxybutanoate <=> (R)-3-Hydroxy-3-methyl-2-oxopentanoate  (cytosol)

10. (R)-2,3-Dihydroxy-3-methylpentanoate:NADP+ oxidoreductase, EC 1.1.1.86
   NADPH + H+ + (R)-3-Hydroxy-3-methyl-2-oxopentanoate => NADP + 2,3-Dihydroxy-3-methylvalerate  (cytosol)

11. (R)-2,3-Dihydroxy-3-methylpentanoate hydro-lyase, EC 4.2.1.9
   2,3-Dihydroxy-3-methylvalerate => H2O + 3MOP  (cytosol)

Subsystem: Valine, leucine and isoleucine biosynthesis